Citrate Lyase Activation (SMP0646061)

Organism: Vibrio fluvialis 560
Category: Metabolite Pathway / Metabolic
Propagated by homology from SMP0002087

Description
The citrate lyase activation starts with a 3-dephospho-CoA reacting with ATP and a hydrogen ion through a triphosphoribosyl-dephospho-CoA synthase resulting in a adenine and a 2'-(5'-triphospho-alpha-D-ribosyl)-3'-dephospho-CoA. The latter compound in turn reacts with with a citrate lyase acyl-carrier protein through a apo-citrate lyase phosphoribosyl-dephospho-CoA transferase resulting in the release of a pyrophosphate and a hydrogen ion and a holo citrate lyase acyl-carrier protein.This protein complex can either react with a hydrogen ion and a acetate resulting in the release of a water and an acetyl-holo citrate lyase acyl-carrier protein. The holo acyl-carrier protein creacts with an ATP and an acetate through a citrate lyase synthase resulting in the release of an AMP, a pyrophosphate and an acetyl-holo citrate lyase acyl-ccarrier protein. The holo citrate lyase acyl-carrier protein can also interact with an S-acetyl phosphopantethiene resulting in the release of a 4-phosphopantethiene and an acetyl-holo citrate lyase acyl-carrier protein.